SRR9205571.asm1 (Gibbons-Lab/2021_microbiome_course_data): Starch and sucrose metabolism
Organism: an organism or community that the file does not name
10 reactions and 6 genes.
The model file names no subsystems; reactions are grouped by the subsystem or pathway that their identifiers have in BiGG, VMH, KEGG or MetaCyc, so a group may be only a fragment of its pathway.

1. Beta-glucosidase, EC 3.2.1.21, 3.2.1.74
   Cellobiose + H2O <=> 2 D-Glucose  (cytosol)
   Genes: k141_8_18 or k141_8_25
   KEGG R00306, R06104; MetaNetX MNXR96241

2. Maltose 6  phosphate glucosidase, EC 3.2.1.122
   H2O + Maltose 6'-phosphate <=> D-Glucose 6-phosphate + D-Glucose  (cytosol)
   Rhea 20421, 20422; KEGG R00838, R06115; MetaNetX MNXR101336

3. Beta-glucoside kinase
   ATP + Cellobiose + H2O => ADP + D-Glucose 6-phosphate + D-Glucose + H+  (cytosol)
   Genes: k141_81_11
   MetaNetX MNXR96243

4. RXN-12960
   ATP + Maltose <=> ADP + H+ + Alpha-maltose 1-phosphate  (cytosol)

5. Maltosyltransferase  4 units specific
   2 Alpha-maltose 1-phosphate => Glycogen 4 units linear glucan + 2 Phosphate  (cytosol)

6. 1 4 alpha glucan branching enzyme  glyg4n   bglyg4n
   Glycogen 4 units linear glucan => Branching glycogen 4 units  (cytosol)

7. Glycogen debranching enzyme  bglyg4n   glyg4n
   Branching glycogen 4 units => Glycogen 4 units linear glucan  (cytosol)
   Genes: k141_76_76

8. Isoamylase
   Branching glycogen 4 units + H2O => Maltotetraose  (cytosol)
   Genes: k141_76_76

9. Alpha glucosidase, EC 3.2.1.20
   H2O + Maltose => 2 D-Glucose  (cytosol)
   Genes: k141_103_74 or k141_76_76
   KEGG R00028; MetaNetX MNXR101350

10. PGMT_2
   Beta D Glucose 1 phosphate => D-Glucose 6-phosphate  (cytosol)
   Genes: k141_61_149

Genes: k141_8_18, k141_8_25, k141_81_11, k141_76_76, k141_103_74, k141_61_149